Histidine metabolism in Bartonella clarridgeiae (strain CIP 104772 / 73)
Subsystem of Path2Models BMID000000141589, a genome-scale metabolic model of Bartonella clarridgeiae (strain CIP 104772 / 73). It holds 2 reactions and 3 genes.
The model assigns no subsystems; reactions are grouped by the KEGG pathway of their KEGG reaction, so a group may be only a fragment of its pathway. Arrows are two-way because the pipeline did not curate directions.

reaction | equation | compartment | EC | gene rule | PMID
L-histidine ammonia-lyase (urocanate-forming) | NH4(+) + trans-urocanate ⇌ L-histidine zwitterion | intracellular | 4.3.1.3 | BARCL_0852 or MetaCyc_GC2L_889_MONOMER | -
Imidazole acetaldehyde:NAD+ oxidoreductase | 2 H(+) + NADH(2-) + imidazole-4-acetate ⇌ imidazole-4-acetaldehyde + H2O + NAD(+) | intracellular | 1.2.1.3 | MetaCyc_GC2L_235_MONOMER | -

Genes: BARCL_0852, MetaCyc_GC2L_889_MONOMER, MetaCyc_GC2L_235_MONOMER